Cholesterol metabolism in Bifidobacterium asteroides PRL2011
Subsystem of AGORA2 Bifidobacterium asteroides PRL2011, a genome-scale metabolic model of Bifidobacterium asteroides PRL2011, version 2.01. It holds 3 reactions and 2 genes.

reaction | equation | compartment | EC | gene rule | PMID
DMATT: Dimethylallyltranstransferase | Dimethylallyl diphosphate + Isopentenyl diphosphate => Geranyl diphosphate + Diphosphate | cytosol | 2.5.1.1 | BAST_RS03285 and BAST_RS03285 and BAST_RS03285 and BAST_RS03285 | -
GRTT: Geranyltranstransferase | Geranyl diphosphate + Isopentenyl diphosphate => Farnesyl diphosphate + Diphosphate | cytosol | 2.5.1.10 | BAST_RS03285 and BAST_RS03285 and BAST_RS03285 and BAST_RS03285 | -
FRTT: Farnesyltranstransferase | Farnesyl diphosphate + Isopentenyl diphosphate => 2-trans,6-trans,10-trans-geranylgeranyl diphosphate(3-) + Diphosphate | cytosol | 2.5.1.29 | BAST_RS03285 or BAST_RS03285 or BAST_RS01560 | -

Genes: BAST_RS03285, BAST_RS01560